52022.0 (lanl/friendlyNets): Ubiquinone and other terpenoid-quinone biosynthesis
Organism: Allomeiothermus silvanus
16 reactions and 9 genes.
The model file names no subsystems; reactions are grouped by the subsystem or pathway that their identifiers have in BiGG, VMH, KEGG or MetaCyc, so a group may be only a fragment of its pathway.

1. L-Tyrosine:2-oxoglutarate aminotransferase, EC 2.6.1.1, 2.6.1.5, 2.6.1.57
   2-Oxoglutarate + L-Tyrosine <-> L-Glutamate + p-hydroxyphenylpyruvate  (cytosol)
   Genes: MBI5813037.1 or MBI5811092.1 or MBI5813522.1 or MBI5813380.1

2. futalosine ribohydrolase, EC 3.2.2.26
   Futalosine + H2O <-> Dehypoxanthine futalosine + HYXN  (cytosol)
   Genes: MBI5811274.1

3. dehypoxanthine futalosine:S-adenosyl-L-methionine oxidoreductase (cyclizing), EC 1.21.98.1, 1.21.99.2
   S-Adenosyl-L-methionine + Dehypoxanthine futalosine <-> Cyclic de-hypoxanthine futalosine + L-Methionine + H+ + 5'-Deoxyadenosine  (cytosol)
   Genes: MBI5812976.1

4. S-adenosyl-L-methionine:3-[(1-carboxyvinyl)-oxy]benzoate adenosyltransferase (bicarbonate-hydrolysing, 6-amino-6-deoxyfutalosine-forming), EC 2.5.1.120
   H2O + S-Adenosyl-L-methionine + 3-[(1-Carboxyethenyl)oxy]benzoic acid <-> 3-{3-[(2R,3S,4R,5R)-5-(6-amino-9H-purin-9-yl)-3,4-dihydroxytetrahydrofuran-2-yl]propanoyl}benzoate + L-Methionine + H+ + H2CO3  (cytosol)
   Genes: MBI5813269.1

5. R08588, EC 1.21.-.-
   Dehypoxanthine futalosine -> 2 H+ + Cyclic de-hypoxanthine futalosine  (cytosol)

6. chorismate hydro-lyase (3-[(1-carboxyvinyl)oxy]benzoate-forming), EC 4.2.1.151
   Chorismate <-> 3-[(1-Carboxyethenyl)oxy]benzoic acid + H2O  (cytosol)
   Genes: MBI5813268.1

7. chorismate pyruvate-lyase (4-hydroxybenzoate-forming), EC 4.1.3.40
   Chorismate -> 4-Hydroxybenzoate + Pyruvate  (cytosol)

8. all-trans-octaprenyl-diphosphate:4-hydroxybenzoate 3-octaprenyltransferase, EC 2.5.1.-, 2.5.1.39
   4-Hydroxybenzoate + Farnesylfarnesylgeraniol -> 3-Octaprenyl-4-hydroxybenzoate + PPi + H+  (cytosol)

9. Chorismate hydroxymutase, EC 5.4.4.2, 5.4.99.6
   Chorismate -> Isochorismate  (cytosol)

10. 2-succinyl-5-enolpyruvyl-6-hydroxy-3-cyclohexene-1-carboxylate synthase, EC 2.2.1.9
   Isochorismate + 2-Oxoglutarate + H+ -> CO2 + 2-Succinyl-5-enolpyruvyl-6-hydroxy-3-cyclohexene-1-carboxylate  (cytosol)

11. 2-succinyl-6-hydroxy-2,4-cyclohexadiene-1-carboxylate synthase, EC 4.2.99.20
   2-Succinyl-5-enolpyruvyl-6-hydroxy-3-cyclohexene-1-carboxylate -> SHCHC + Pyruvate  (cytosol)

12. (1R,6R)-6-hydroxy-2-succinylcyclohexa-2,4-diene-1-carboxylate hydrolyase (2-succinylbenzoate-forming), EC 4.2.1.113
   SHCHC -> H2O + Succinylbenzoate  (cytosol)

13. O-Succinylbenzoate:CoA ligase (AMP-forming), EC 6.2.1.26
   Succinylbenzoate + ATP + CoA -> PPi + AMP + H+ + Succinylbenzoyl-CoA  (cytosol)

14. rxn03396, EC 1.14.13.-
   2-Octaprenyl-6-methoxyphenol + NADPH + O2 -> H2O + NADP + H+ + 2-Octaprenyl-6-methoxy-1,4-benzoquinone  (cytosol)

15. rxn03397_c0, EC 2.1.1.201
   2-Octaprenyl-6-methoxy-1,4-benzoquinone + S-Adenosyl-L-methionine -> 2-Octaprenyl-3-methyl-6-methoxy-1,4-benzoquinone + S-Adenosyl-homocysteine + H+  (cytosol)
   Genes: MBI5811546.1

16. 2-Octaprenyl-3-methyl-6-methoxy-1,4-benzoquinone ,NADPH2:oxygen oxidoreductase, EC 1.14.13.-
   NADPH + O2 + H+ + 2-Octaprenyl-3-methyl-6-methoxy-1,4-benzoquinone -> 2-Octaprenyl-3-methyl-5-hydroxy-6-methoxy-1,4-benzoquinone + H2O + NADP  (cytosol)